One subsystem of Achromobacter xylosoxidans GCA_042235685.1 (cristalzucsd/Achromobacter_xylosoxidans), a genome-scale metabolic model of Achromobacter xylosoxidans: 43 reactions and 41 genes.
The model file names no subsystems; reactions are grouped by the subsystem or pathway that their identifiers have in BiGG, VMH, KEGG or MetaCyc, so a group may be only a fragment of its pathway.

1. Acyl-CoA dehydrogenase (dodecanoyl-CoA), EC 1.3.99.3, 1.3.99.-, 1.3.3.6, 1.3.8.8, 1.3.8.7
   Dodecanoyl-CoA (n-C12:0CoA) + FAD <-> FADH2 + Trans-Dodec-2-enoyl-CoA  (cytoplasm)
   Genes: G_XHF46374__46__1 or G_XHF48567__46__1

2. 3-hydroxyacyl-CoA dehydratase (3-hydroxydodecanoyl-CoA), EC 4.2.1.17, 4.2.1.74
   (S)-3-Hydroxydodecanoyl-CoA <-> H2O + Trans-Dodec-2-enoyl-CoA  (cytoplasm)
   Genes: G_XHF45837__46__1 or G_XHF45838__46__1 or G_XHF46049__46__1 or G_XHF46360__46__1 or G_XHF46376__46__1 or G_XHF47556__46__1 or G_XHF48089__46__1 or G_XHF48565__46__1 or G_XHF48850__46__1 or G_XHF43821__46__1 or G_XHF43838__46__1 or G_XHF44229__46__1

3. Acyl-CoA dehydrogenase (octanoyl-CoA), EC 1.3.99.3, 1.3.99.-, 1.3.3.6, 1.3.8.8, 1.3.8.7
   Octanoyl-CoA (n-C8:0CoA) + FAD <-> FADH2 + Trans-Oct-2-enoyl-CoA  (cytoplasm)
   Genes: G_XHF46374__46__1 or G_XHF48567__46__1

4. 3-hydroxyacyl-CoA dehydratase (3-hydroxyoctanoyl-CoA), EC 4.2.1.17, 4.2.1.74
   (S)-3-Hydroxyoctanoyl-CoA <-> H2O + Trans-Oct-2-enoyl-CoA  (cytoplasm)
   Genes: G_XHF45837__46__1 or G_XHF45838__46__1 or G_XHF45838__46__1 or G_XHF46049__46__1 or G_XHF46049__46__1 or G_XHF46049__46__1 or G_XHF47556__46__1 or G_XHF47556__46__1 or G_XHF48565__46__1 or G_XHF43821__46__1 or G_XHF43823__46__1 or G_XHF43838__46__1 or G_XHF44229__46__1

5. Acyl-CoA dehydrogenase (tetradecanoyl-CoA), EC 1.3.99.3, 1.3.8.9, 1.3.99.-, 1.3.3.6, 1.3.8.8, 1.3.8.7
   Tetradecanoyl-CoA (n-C14:0CoA) + FAD <-> FADH2 + Trans-Tetradec-2-enoyl-CoA  (cytoplasm)
   Genes: G_XHF46374__46__1 or G_XHF48567__46__1

6. 3-hydroxyacyl-CoA dehydratase (3-hydroxytetradecanoyl-CoA), EC 4.2.1.17, 4.2.1.74
   (S)-3-Hydroxytetradecanoyl-CoA <-> H2O + Trans-Tetradec-2-enoyl-CoA  (cytoplasm)

7. 3-cis-2-trans-enoyl-CoA isomerase, EC 5.3.3.8
   Tetradecenoyl-CoA (n-C14:1CoA) <-> Trans-Tetradec-2-enoyl-CoA  (cytoplasm)
   Genes: G_XHF43821__46__1

8. 3-hydroxyacyl-CoA dehydrogenase (3-oxooctadecanoyl-CoA), peroxisomal, EC 1.1.1.35
   H+ + 3-Oxooctadecanoyl-CoA + NADH <-> (S)-3-Hydroxyoctadecanoyl-CoA + NAD+  (cytoplasm)
   Genes: G_XHF45843__46__1 or G_XHF47544__46__1 or G_XHF43823__46__1 or G_XHF44119__46__1

9. 3-hydroxyacyl-CoA dehydratase (3-hydroxyoctadecanoyl-CoA), EC 4.2.1.134, 4.2.1.17
   (S)-3-Hydroxyoctadecanoyl-CoA <-> Trans-Octadec-2-enoyl-CoA + H2O  (cytoplasm)
   Genes: G_XHF45837__46__1 or G_XHF45838__46__1 or G_XHF46049__46__1 or G_XHF46360__46__1 or G_XHF46376__46__1 or G_XHF47556__46__1 or G_XHF48089__46__1 or G_XHF48565__46__1 or G_XHF48850__46__1 or G_XHF43821__46__1 or G_XHF43838__46__1 or G_XHF44229__46__1

10. 3-cis-2-trans-enoyl-CoA isomerase, EC 5.3.3.8
   Octadecenoyl-CoA (n-C18:1CoA) <-> Trans-Octadec-2-enoyl-CoA  (cytoplasm)
   Genes: G_XHF43821__46__1

11. Acyl-CoA dehydrogenase (octadecanoyl-CoA)
   Stearoyl-CoA (n-C18:0CoA) + FAD <-> FADH2 + Trans-Octadec-2-enoyl-CoA  (cytoplasm)
   Genes: G_XHF43819__46__1

12. 3-cis-2-trans-enoyl-CoA isomerase, EC 5.3.3.8
   Hexadecenoyl-CoA (n-C16:1CoA) <-> Trans-Hexadec-2-enoyl-CoA  (cytoplasm)
   Genes: G_XHF43821__46__1

13. Acyl-CoA dehydrogenase (hexadecanoyl-CoA), EC 1.3.99.3, 1.3.8.9, 1.3.99.-, 1.3.3.6, 1.3.8.8, 1.3.8.7
   Palmitoyl-CoA (n-C16:0CoA) + FAD <-> FADH2 + Trans-Hexadec-2-enoyl-CoA  (cytoplasm)
   Genes: G_XHF46374__46__1 or G_XHF48567__46__1

14. 3-hydroxyacyl-CoA dehydratase (3-hydroxyhexadecanoyl-CoA), EC 4.2.1.17, 4.2.1.74
   (S)-3-Hydroxyhexadecanoyl-CoA <-> H2O + Trans-Hexadec-2-enoyl-CoA  (cytoplasm)
   Genes: G_XHF43821__46__1

15. Acetyl-CoA acyltransferase (hexadecanoyl-CoA), (r)
   3-Oxooctadecanoyl-CoA + CoA <-> Acetyl-CoA + Palmitoyl-CoA (n-C16:0CoA)  (cytoplasm)
   Genes: G_XHF43820__46__1 or G_XHF48958__46__1

16. Acetyl-CoA carboxylase, EC 6.4.1.2
   Acetyl-CoA + ATP + Bicarbonate -> H+ + ADP + Phosphate + Malonyl CoA  (cytoplasm)
   Genes: (G_XHF46755__46__1 and G_XHF43873__46__1) or G_XHF46094__46__1 or G_XHF45625__46__1

17. Malonyl-CoA-ACP transacylase, EC 2.3.1.85, 2.3.1.86, 2.3.1.0, 2.3.1.39, 2.3.1.-
   Malonyl CoA + Acyl carrier protein <-> Malonyl-[acyl-carrier protein] + CoA  (cytoplasm)
   Genes: G_XHF46768__46__1

18. Beta-ketoacyl-ACP synthase, EC 2.3.1.180, 2.3.1.85, 2.3.1.86, 2.3.1.179, 2.3.1.-, 2.3.1.41
   H+ + Acetyl-ACP + Malonyl-[acyl-carrier protein] -> Acetoacetyl-ACP + CO2 + Acyl carrier protein  (cytoplasm)
   Genes: G_XHF46770__46__1

19. Acetyl-CoA ACP transacylase, EC 2.3.1.180, 2.3.1.85, 2.3.1.86, 2.3.1.179, 2.3.1.-, 2.3.1.38, 2.3.1.41
   Acetyl-CoA + Acyl carrier protein <-> Acetyl-ACP + CoA  (cytoplasm)
   Genes: G_XHF46770__46__1 or G_XHF46767__46__1 or G_XHF47420__46__1

20. Malonyl-ACP decarboxylase, EC 4.1.1.87
   H+ + Malonyl-[acyl-carrier protein] -> Acetyl-ACP + CO2  (cytoplasm)
   Genes: G_XHF46770__46__1

21. Beta-ketoacyl-ACP synthase (2), EC 2.3.1.180
   H+ + Acetyl-CoA + Malonyl-[acyl-carrier protein] -> Acetoacetyl-ACP + CoA + CO2  (cytoplasm)
   Genes: G_XHF46767__46__1

22. Acetyl-CoA C-acyltransferase (tetradecanoyl-CoA) (r), EC 2.3.1.9, 2.3.1.16, 2.3.1.155
   Acetyl-CoA + Tetradecanoyl-CoA (n-C14:0CoA) <-> 3-Oxohexadecanoyl-CoA + CoA  (cytoplasm)
   Genes: G_XHF45534__46__1 or G_XHF47585__46__1 or G_XHF48566__46__1 or G_XHF48844__46__1 or G_XHF43563__46__1 or G_XHF43570__46__1 or G_XHF43820__46__1 or G_XHF43824__46__1 or G_XHF44079__46__1 or G_XHF48958__46__1

23. 3-hydroxyacyl-CoA dehydrogenase (3-oxohexadecanoyl-CoA), EC 1.1.1.35, 1.1.1.211
   3-Oxohexadecanoyl-CoA + H+ + NADH <-> NAD+ + (S)-3-Hydroxyhexadecanoyl-CoA  (cytoplasm)
   Genes: G_XHF45843__46__1 or G_XHF47544__46__1 or G_XHF48565__46__1 or G_XHF48565__46__1 or G_XHF43823__46__1 or G_XHF44119__46__1

24. Acetyl-CoA C-acyltransferase (butanoyl-CoA) (r), EC 2.3.1.9, 2.3.1.16
   Acetyl-CoA + Butanoyl-CoA <-> 3-Oxohexanoyl-CoA + CoA  (cytoplasm)
   Genes: G_XHF45534__46__1 or G_XHF47585__46__1 or G_XHF48566__46__1 or G_XHF48844__46__1 or G_XHF43563__46__1 or G_XHF43570__46__1 or G_XHF43820__46__1 or G_XHF43824__46__1 or G_XHF44079__46__1 or G_XHF48958__46__1

25. 3-hydroxyacyl-CoA dehydrogenase (3-oxohexanoyl-CoA), EC 1.1.1.35, 1.1.1.211
   H+ + 3-Oxohexanoyl-CoA + NADH <-> NAD+ + (S)-3-Hydroxyhexanoyl-CoA  (cytoplasm)
   Genes: G_XHF45843__46__1 or G_XHF47544__46__1 or G_XHF43823__46__1 or G_XHF44119__46__1

26. 3-hydroxyacyl-CoA dehydratase (3-hydroxyhexanoyl-CoA), EC 4.2.1.17, 4.2.1.74
   (S)-3-Hydroxyhexanoyl-CoA <-> Trans-Hex-2-enoyl-CoA + H2O  (cytoplasm)
   Genes: G_XHF45837__46__1 or G_XHF45838__46__1 or G_XHF45838__46__1 or G_XHF46049__46__1 or G_XHF46049__46__1 or G_XHF46049__46__1 or G_XHF47556__46__1 or G_XHF47556__46__1 or G_XHF48565__46__1 or G_XHF43821__46__1 or G_XHF43823__46__1 or G_XHF43838__46__1 or G_XHF44229__46__1

27. Acyl-CoA dehydrogenase (hexanoyl-CoA), EC 1.3.99.3
   Hexanoyl-CoA (n-C6:0CoA) + FAD <-> FADH2 + Trans-Hex-2-enoyl-CoA  (cytoplasm)
   Genes: G_XHF43819__46__1

28. Acetyl-CoA C-acyltransferase (octanoyl-CoA) (r), EC 2.3.1.9, 2.3.1.16
   Acetyl-CoA + Octanoyl-CoA (n-C8:0CoA) <-> 3-Oxodecanoyl-CoA + CoA  (cytoplasm)
   Genes: G_XHF45534__46__1 or G_XHF47585__46__1 or G_XHF48566__46__1 or G_XHF48844__46__1 or G_XHF43563__46__1 or G_XHF43570__46__1 or G_XHF43820__46__1 or G_XHF43824__46__1 or G_XHF44079__46__1 or G_XHF48958__46__1

29. 3-hydroxyacyl-CoA dehydrogenase (3-oxodecanoyl-CoA), EC 1.1.1.35, 1.1.1.211
   H+ + 3-Oxodecanoyl-CoA + NADH <-> NAD+ + (S)-3-Hydroxydecanoyl-CoA  (cytoplasm)
   Genes: G_XHF45843__46__1 or G_XHF47544__46__1 or G_XHF48565__46__1 or G_XHF48565__46__1 or G_XHF43823__46__1 or G_XHF44119__46__1

30. 3-hydroxyacyl-CoA dehydratase (3-hydroxydecanoyl-CoA), EC 4.2.1.17, 4.2.1.74
   (S)-3-Hydroxydecanoyl-CoA <-> Trans-Dec-2-enoyl-CoA + H2O  (cytoplasm)

31. Acyl-CoA dehydrogenase (decanoyl-CoA), EC 1.3.99.3
   Decanoyl-CoA (n-C10:0CoA) + FAD <-> FADH2 + Trans-Dec-2-enoyl-CoA  (cytoplasm)
   Genes: G_XHF43819__46__1

32. Acetyl-CoA C-acyltransferase (dodecanoyl-CoA) (r), EC 2.3.1.9, 2.3.1.16
   Acetyl-CoA + Dodecanoyl-CoA (n-C12:0CoA) <-> 3-Oxotetradecanoyl-CoA + CoA  (cytoplasm)
   Genes: G_XHF45534__46__1 or G_XHF47585__46__1 or G_XHF48566__46__1 or G_XHF48844__46__1 or G_XHF43563__46__1 or G_XHF43570__46__1 or G_XHF43820__46__1 or G_XHF43824__46__1 or G_XHF44079__46__1 or G_XHF48958__46__1

33. 3-hydroxyacyl-CoA dehydrogenase (3-oxotetradecanoyl-CoA), EC 1.1.1.35, 1.1.1.211
   H+ + 3-Oxotetradecanoyl-CoA + NADH <-> NAD+ + (S)-3-Hydroxytetradecanoyl-CoA  (cytoplasm)
   Genes: G_XHF45843__46__1 or G_XHF47544__46__1 or G_XHF48565__46__1 or G_XHF48565__46__1 or G_XHF43823__46__1 or G_XHF44119__46__1

34. Acetyl-CoA:oxalate CoA-transferase
   Acetyl-CoA + Oxalate <-> Acetate + Oxalyl-CoA  (cytoplasm)
   Genes: G_XHF45842__46__1

35. Acetyl-CoA C-acetyltransferase, EC 2.3.1.9
   2 Acetyl-CoA <-> Acetoacetyl-CoA + CoA  (cytoplasm)
   Genes: G_XHF48958__46__1

36. 3-hydroxyacyl-CoA dehydrogenase (acetoacetyl-CoA), EC 1.1.1.35
   H+ + Acetoacetyl-CoA + NADH <-> (S)-3-Hydroxybutanoyl-CoA + NAD+  (cytoplasm)
   Genes: G_XHF45843__46__1 or G_XHF47544__46__1 or G_XHF43823__46__1 or G_XHF44119__46__1 or G_XHF48565__46__1 or G_XHF48970__46__1 or G_XHF43821__46__1

37. 3-hydroxyacyl-CoA dehydratase (3-hydroxybutanoyl-CoA), EC 4.2.1.150, 4.2.1.17, 4.2.1.55
   (S)-3-Hydroxybutanoyl-CoA <-> H2O + Crotonoyl-CoA  (cytoplasm)
   Genes: G_XHF45837__46__1 or G_XHF45838__46__1 or G_XHF45838__46__1 or G_XHF46049__46__1 or G_XHF46049__46__1 or G_XHF46049__46__1 or G_XHF47556__46__1 or G_XHF47556__46__1 or G_XHF48565__46__1 or G_XHF43821__46__1 or G_XHF43823__46__1 or G_XHF43838__46__1 or G_XHF44229__46__1

38. Acyl-CoA dehydrogenase (butanoyl-CoA)
   FADH2 + Crotonoyl-CoA -> Butanoyl-CoA + FAD  (cytoplasm)
   Genes: G_XHF47868__46__1

39. Acyl-CoA dehydrogenase (butanoyl-CoA), EC 1.3.99.3, 1.3.8.1, 1.3.99.-, 1.3.3.6, 1.3.8.7
   Butanoyl-CoA + FAD -> FADH2 + Crotonoyl-CoA  (cytoplasm)
   Genes: G_XHF47868__46__1 or G_XHF44080__46__1

40. Acetyl-CoA C-acyltransferase (decanoyl-CoA) (r), EC 2.3.1.9
   Acetyl-CoA + Decanoyl-CoA (n-C10:0CoA) <-> 3-Oxododecanoyl-CoA + CoA  (cytoplasm)
   Genes: G_XHF48958__46__1

41. 3-hydroxyacyl-CoA dehydrogenase (3-oxododecanoyl-CoA), EC 1.1.1.35, 1.1.1.211
   H+ + 3-Oxododecanoyl-CoA + NADH <-> NAD+ + (S)-3-Hydroxydodecanoyl-CoA  (cytoplasm)
   Genes: G_XHF45843__46__1 or G_XHF47544__46__1 or G_XHF48565__46__1 or G_XHF48565__46__1 or G_XHF43823__46__1 or G_XHF44119__46__1

42. Acetyl-CoA C-acyltransferase (hexanoyl-CoA) (r), EC 2.3.1.9
   Acetyl-CoA + Hexanoyl-CoA (n-C6:0CoA) <-> 3-Oxooctanoyl-CoA + CoA  (cytoplasm)
   Genes: G_XHF48958__46__1

43. 3-hydroxyacyl-CoA dehydrogenase (3-oxooctanoyl-CoA), EC 1.1.1.35, 1.1.1.211
   H+ + 3-Oxooctanoyl-CoA + NADH <-> NAD+ + (S)-3-Hydroxyoctanoyl-CoA  (cytoplasm)
   Genes: G_XHF45843__46__1 or G_XHF47544__46__1 or G_XHF48565__46__1 or G_XHF43821__46__1 or G_XHF43823__46__1 or G_XHF44119__46__1

Subsystem: Membrane Lipid Metabolism